A KEGG organism pathway
Organism: Enterobacter hormaechei subsp. xiangfangensis 34399 (Prokaryotes > Bacteria > Enterobacteria > Enterobacter)
The steps and any description are KEGG's general ones. This genome's genes are matched to them by orthology.

## Genes
LI66_11570: phage tail length tape measure protein [K26972]
LI66_08815: minor tail family protein [K26973]
LI66_11560: phage tail protein [K26973]
LI66_24045: tail protein [K26973]
LI66_08820: phage minor tail protein L [K26974]
LI66_11555: phage minor tail protein L [K26974]
LI66_24040: tail protein [K26974]
LI66_08825: peptidase P60 [K26975]
LI66_11550: peptidase P60 [K26975]
LI66_24035: tail protein [K26975]
LI66_11540: phage tail assembly protein [K26976]
LI66_24030: phage tail protein [K26976]

Name of this pathway: Virion - Bacteriophage lambda - Enterobacter hormaechei subsp. xiangfangensis 34399
KEGG pathway eclx03258
Class: Genetic Information Processing > Information processing in viruses
